AGORA2 Enterococcus faecalis TX0309B: Transport, extracellular (part 1 of 2)
Organism: Enterococcus faecalis TX0309B
172 reactions and 182 genes.

1. 1,5-Diaminopentane (cadaverine) export (15DAPt)
   1,5-Diaminopentane [cytosol] → 1,5-Diaminopentane [extracellular space]

2. 2-Oxobutanoate transport via proton symport, reversible (2OBUTt2r)
   2-Oxobutanoate [extracellular space] + H+ [extracellular space] ⇌ 2-Oxobutanoate [cytosol] + H+ [cytosol]

3. 4-aminobenzoic acid transport via proton symport (4ABZt2)
   4-Aminobenzoate [extracellular space] + H+ [extracellular space] → 4-Aminobenzoate [cytosol] + H+ [cytosol]

4. 5-Fluorouracil transport via Faciliated Diffusion (5FURAt)
   5-Fluorouracil [extracellular space] ⇌ 5-Fluorouracil [cytosol]

5. Acetaldehyde Reversible Transport (ACALDt)
   Acetaldehyde [extracellular space] ⇌ Acetaldehyde [cytosol]

6. N-acetylglucosamine transport via proton symport irreversible (ACGAMt2)
   N-acetyl-D-glucosamine [extracellular space] + H+ [extracellular space] → N-acetyl-D-glucosamine [cytosol] + H+ [cytosol]

7. N-Acetyl-D-glucosamine transport via PEP:Pyr PTS (ACGApts), EC 2.7.1.69
   N-acetyl-D-glucosamine [extracellular space] + Phosphoenolpyruvate [cytosol] → N-acetyl-D-glucosamine 6-phosphate(2-) [cytosol] + Pyruvate [cytosol]
   Genes: (HMPREF9507_RS10820 or HMPREF9507_RS10825 or HMPREF9507_RS06645) and (HMPREF9507_RS10820 or HMPREF9507_RS06645 or HMPREF9507_RS10825) and unknown gene and HMPREF9507_RS08970

8. Transport of Pyruvate Reversible via Proton Symport (PYRt2r)
   H+ [extracellular space] + Pyruvate [extracellular space] ⇌ H+ [cytosol] + Pyruvate [cytosol]

9. R acetoin diffusion (ACTNdiff)
   (R)-Acetoin [extracellular space] ⇌ (R)-Acetoin [cytosol]

10. acetate transporter (ACtr)
   Acetate [extracellular space] ⇌ Acetate [cytosol]

11. adenine transport in via proton symport (ADEt2)
   Adenine [extracellular space] + H+ [extracellular space] → Adenine [cytosol] + H+ [cytosol]

12. Adenosine Transport Cnt3 (ADNCNT3tc)
   Adenosine [extracellular space] + H+ [extracellular space] ⇌ Adenosine [cytosol] + H+ [cytosol]

13. Adenosylcobalamin transport via ABC system (ADOCBLabc)
   Adenosylcobalamin [extracellular space] + ATP [cytosol] + H2O [cytosol] → Adenosylcobalamin [cytosol] + ADP [cytosol] + H+ [cytosol] + phosphate [cytosol]
   Genes: 749504.3.459_56.peg

14. L-alanyl-L-aspartate transport via ABC system (ALAASPabc)
   L-alanyl-L-aspartate [extracellular space] + ATP [cytosol] + H2O [cytosol] → ADP [cytosol] + L-alanyl-L-aspartate [cytosol] + H+ [cytosol] + phosphate [cytosol]
   Genes: (HMPREF9507_RS19025 or HMPREF9507_RS14710) or (HMPREF9507_RS19015 or HMPREF9507_RS14720) or (HMPREF9507_RS14715 or HMPREF9507_RS19030) or (HMPREF9507_RS19010 or HMPREF9507_RS14735 or HMPREF9507_RS15510 or HMPREF9507_RS08350 or HMPREF9507_RS18395 or HMPREF9507_RS16465 or HMPREF9507_RS06655 or HMPREF9507_RS18895 or HMPREF9507_RS05345)

15. L-alanyl-L-glutamine transport via ABC system (ALAGLNabc)
   L-alanyl-L-glutamine [extracellular space] + ATP [cytosol] + H2O [cytosol] → ADP [cytosol] + L-alanyl-L-glutamine [cytosol] + H+ [cytosol] + phosphate [cytosol]
   Genes: (HMPREF9507_RS14710 or HMPREF9507_RS19025) or (HMPREF9507_RS14720 or HMPREF9507_RS19015) or (HMPREF9507_RS19030 or HMPREF9507_RS14715) or (HMPREF9507_RS05345 or HMPREF9507_RS18395 or HMPREF9507_RS16465 or HMPREF9507_RS06655 or HMPREF9507_RS18895 or HMPREF9507_RS14735 or HMPREF9507_RS19010 or HMPREF9507_RS08350 or HMPREF9507_RS15510)

16. L-alanyl-L-glutamate transport via ABC system (ALAGLUabc)
   L-alanyl-L-glutamate [extracellular space] + ATP [cytosol] + H2O [cytosol] → ADP [cytosol] + L-alanyl-L-glutamate [cytosol] + H+ [cytosol] + phosphate [cytosol]
   Genes: (HMPREF9507_RS19025 or HMPREF9507_RS14710) or (HMPREF9507_RS19015 or HMPREF9507_RS14720) or (HMPREF9507_RS14715 or HMPREF9507_RS19030) or (HMPREF9507_RS08350 or HMPREF9507_RS15510 or HMPREF9507_RS14735 or HMPREF9507_RS19010 or HMPREF9507_RS06655 or HMPREF9507_RS18895 or HMPREF9507_RS16465 or HMPREF9507_RS18395 or HMPREF9507_RS05345)

17. L-alanylglycine transport via ABC system (ALAGLYabc)
   L-alanylglycine [extracellular space] + ATP [cytosol] + H2O [cytosol] → ADP [cytosol] + L-alanylglycine [cytosol] + H+ [cytosol] + phosphate [cytosol]
   Genes: (HMPREF9507_RS14710 or HMPREF9507_RS19025) or (HMPREF9507_RS14720 or HMPREF9507_RS19015) or (HMPREF9507_RS19030 or HMPREF9507_RS14715) or (HMPREF9507_RS05345 or HMPREF9507_RS16465 or HMPREF9507_RS06655 or HMPREF9507_RS18895 or HMPREF9507_RS18395 or HMPREF9507_RS08350 or HMPREF9507_RS15510 or HMPREF9507_RS14735 or HMPREF9507_RS19010)

18. L-alanyl-L-histidine transport via ABC system (ALAHISabc)
   L-alanyl-L-histidine [extracellular space] + ATP [cytosol] + H2O [cytosol] → ADP [cytosol] + L-alanyl-L-histidine [cytosol] + H+ [cytosol] + phosphate [cytosol]
   Genes: (HMPREF9507_RS19025 or HMPREF9507_RS14710) or (HMPREF9507_RS14720 or HMPREF9507_RS19015) or (HMPREF9507_RS19030 or HMPREF9507_RS14715) or (HMPREF9507_RS05345 or HMPREF9507_RS19010 or HMPREF9507_RS14735 or HMPREF9507_RS15510 or HMPREF9507_RS08350 or HMPREF9507_RS18395 or HMPREF9507_RS18895 or HMPREF9507_RS06655 or HMPREF9507_RS16465)

19. L-alanyl-L-leucine transport via ABC system (ALALEUabc)
   L-alanyl-L-leucine [extracellular space] + ATP [cytosol] + H2O [cytosol] → ADP [cytosol] + L-alanyl-L-leucine [cytosol] + H+ [cytosol] + phosphate [cytosol]
   Genes: (HMPREF9507_RS19025 or HMPREF9507_RS14710) or (HMPREF9507_RS19015 or HMPREF9507_RS14720) or (HMPREF9507_RS19030 or HMPREF9507_RS14715) or (HMPREF9507_RS08350 or HMPREF9507_RS15510 or HMPREF9507_RS14735 or HMPREF9507_RS19010 or HMPREF9507_RS16465 or HMPREF9507_RS18895 or HMPREF9507_RS06655 or HMPREF9507_RS18395 or HMPREF9507_RS05345)

20. Transport of Alanine via Pat4 (ALAPAT4te)
   L-alanine [extracellular space] ⇌ L-alanine [cytosol]
   Genes: 749504.3.2545.peg

21. L-alanyl-L-threonine transport via ABC system (ALATHRabc)
   L-alanyl-L-threonine [extracellular space] + ATP [cytosol] + H2O [cytosol] → ADP [cytosol] + L-alanyl-L-threonine [cytosol] + H+ [cytosol] + phosphate [cytosol]
   Genes: (HMPREF9507_RS19025 or HMPREF9507_RS14710) or (HMPREF9507_RS14720 or HMPREF9507_RS19015) or (HMPREF9507_RS19030 or HMPREF9507_RS14715) or (HMPREF9507_RS16465 or HMPREF9507_RS06655 or HMPREF9507_RS18895 or HMPREF9507_RS18395 or HMPREF9507_RS08350 or HMPREF9507_RS15510 or HMPREF9507_RS14735 or HMPREF9507_RS19010 or HMPREF9507_RS05345)

22. Allatoin transport in via proton symport (ALLTNt2r)
   Allantoin [extracellular space] + H+ [extracellular space] ⇌ Allantoin [cytosol] + H+ [cytosol]
   Genes: HMPREF9507_RS12640 or (WP_002387337.1 or HMPREF9507_RS10540)

23. arbutin transport via PEP:Pyr PTS (ARBTpts)
   Arbutin [extracellular space] + Phosphoenolpyruvate [cytosol] → Arbutin 6-phosphate [cytosol] + Pyruvate [cytosol]
   Genes: (HMPREF9507_RS04410 or HMPREF9507_RS06215 or HMPREF9507_RS11760) and unknown gene and HMPREF9507_RS08970 and (HMPREF9507_RS04410 or HMPREF9507_RS06215 or HMPREF9507_RS11760) and (HMPREF9507_RS11760 or HMPREF9507_RS06215 or HMPREF9507_RS04410)

24. L-arabinose transport via ABC system (ARBabc), EC 3.6.3.17
   L-arabinose [extracellular space] + ATP [cytosol] + H2O [cytosol] → ADP [cytosol] + L-arabinose [cytosol] + H+ [cytosol] + phosphate [cytosol]
   Genes: (HMPREF9507_RS10430 and HMPREF9507_RS10420 and HMPREF9507_RS10425) or HMPREF9507_RS14580

25. L-arginine transport via ABC system (ARGabc), EC 3.6.3.21
   L-arginine [extracellular space] + ATP [cytosol] + H2O [cytosol] → ADP [cytosol] + L-arginine [cytosol] + H+ [cytosol] + phosphate [cytosol]
   Genes: 749504.3.2141_30.peg or 749504.3.2729_30.peg

26. Y+Lat2 Utilized Transport (r1667)
   L-arginine [extracellular space] + Ornithine [cytosol] ⇌ L-arginine [cytosol] + Ornithine [extracellular space]
   Genes: 749504.3.2228.peg

27. L arginine transport in via proton symport (ARGt2)
   L-arginine [extracellular space] + H+ [extracellular space] → L-arginine [cytosol] + H+ [cytosol]

28. arsenobetaine transport in via ABC system (ARSENBabc)
   Arsenobetaine [extracellular space] + ATP [cytosol] + H2O [cytosol] → ADP [cytosol] + Arsenobetaine [cytosol] + H+ [cytosol] + phosphate [cytosol]
   Genes: HMPREF9507_RS04605 and HMPREF9507_RS04600 and HMPREF9507_RS04605

29. L-asparagine reversible transport via proton symport (ASNt2r)
   L-asparagine [extracellular space] + H+ [extracellular space] ⇌ L-asparagine [cytosol] + H+ [cytosol]

30. L-aspartate reversible transport via proton symport (ASPt2r)
   L-aspartate [extracellular space] + H+ [extracellular space] ⇌ L-aspartate [cytosol] + H+ [cytosol]

31. Calcium transport via proton antiport, irreversible (CAt4i)
   calcium(2+) [extracellular space] + H+ [cytosol] → calcium(2+) [cytosol] + H+ [extracellular space]

32. Cob(1)alamin transport via ABC system (CBL1abc), EC 3.6.3.33
   ATP [cytosol] + Cob(I)alamin [extracellular space] + H2O [cytosol] → ADP [cytosol] + Cob(I)alamin [cytosol] + H+ [cytosol] + phosphate [cytosol]
   Genes: HMPREF9507_RS06070 and HMPREF9507_RS06065 and HMPREF9507_RS06060 and unknown gene

33. Cob(II)alamin transport via ABC system (CBL2abc)
   ATP [cytosol] + Cob(II)alamin [extracellular space] + H2O [cytosol] → ADP [cytosol] + Cob(II)alamin [cytosol] + H+ [cytosol] + phosphate [cytosol]
   Genes: HMPREF9507_RS06060 and HMPREF9507_RS06065 and HMPREF9507_RS06070

34. cadmium transport out via ABC system (CD2abc1), EC 3.6.3.3, 3.6.3.46
   ATP [cytosol] + Cadmium [cytosol] + H2O [cytosol] → ADP [cytosol] + Cadmium [extracellular space] + H+ [cytosol] + phosphate [cytosol]
   Genes: HMPREF9507_RS18165 or HMPREF9507_RS04530 or HMPREF9507_RS14890 or HMPREF9507_RS07215

35. cellobiose transport via PEPPyr PTS (CELBpts)
   cellobiose [extracellular space] + Phosphoenolpyruvate [cytosol] → 6-Phospho-beta-D-glucosyl-(1,4)-D-glucose [cytosol] + Pyruvate [cytosol]
   Genes: ((HMPREF9507_RS05070 or HMPREF9507_RS11655 or HMPREF9507_RS06585 or HMPREF9507_RS18565 or HMPREF9507_RS14195 or HMPREF9507_RS09250 or HMPREF9507_RS14225 or HMPREF9507_RS17165) and HMPREF9507_RS14200) or (HMPREF9507_RS14205 or HMPREF9507_RS17160 or HMPREF9507_RS14230 or HMPREF9507_RS05450)

36. L-cysteinylglycine transport via ABC system (CGLYabc)
   ATP [cytosol] + L-cysteinylglycine [extracellular space] + H2O [cytosol] → ADP [cytosol] + L-cysteinylglycine [cytosol] + H+ [cytosol] + phosphate [cytosol]
   Genes: (HMPREF9507_RS14710 or HMPREF9507_RS19025) or (HMPREF9507_RS14720 or HMPREF9507_RS19015) or (HMPREF9507_RS14715 or HMPREF9507_RS19030) or (HMPREF9507_RS19010 or HMPREF9507_RS14735 or HMPREF9507_RS15510 or HMPREF9507_RS08350 or HMPREF9507_RS18395 or HMPREF9507_RS06655 or HMPREF9507_RS16465 or HMPREF9507_RS18895 or HMPREF9507_RS05345)

37. choline transport via ABC system (CHLabc)
   ATP [cytosol] + Choline [extracellular space] + H2O [cytosol] → ADP [cytosol] + Choline [cytosol] + H+ [cytosol] + phosphate [cytosol]
   Genes: HMPREF9507_RS14930 and HMPREF9507_RS14940 and HMPREF9507_RS14935 and HMPREF9507_RS14925

38. Choline ABC transport (CHOLabc)
   ATP [cytosol] + Choline sulfate [extracellular space] + H2O [cytosol] → ADP [cytosol] + Choline sulfate [cytosol] + H+ [cytosol] + phosphate [cytosol]
   Genes: HMPREF9507_RS14940 and HMPREF9507_RS14925 and HMPREF9507_RS14935 and HMPREF9507_RS14930

39. citrate transport in via proton symport (CITt2)
   Citrate [extracellular space] + H+ [extracellular space] → Citrate [cytosol] + H+ [cytosol]

40. CO2 Transporter via Diffusion (CO2t)
   CO2 [extracellular space] ⇌ CO2 [cytosol]

41. cobalt transport in/out via permease (no H+) (COBALTt5)
   Co2+ [cytosol] ⇌ Co2+ [extracellular space]
   Genes: HMPREF9507_RS14355

42. L-carnitine transport via ABC system (CRNabc)
   ATP [cytosol] + L-Carnitine [extracellular space] + H2O [cytosol] → ADP [cytosol] + L-Carnitine [cytosol] + H+ [cytosol] + phosphate [cytosol]
   Genes: HMPREF9507_RS14930 and HMPREF9507_RS14940 and HMPREF9507_RS14925 and HMPREF9507_RS14935

43. cytosine transport in via proton symport (CSNt2)
   cytosine [extracellular space] + H+ [extracellular space] → cytosine [cytosol] + H+ [cytosol]
   Genes: (unknown gene and WP_002399848.1) or HMPREF9507_RS12640

44. Crotono-betaine ABC transport (CTBTabc)
   ATP [cytosol] + crotonobetaine [extracellular space] + H2O [cytosol] → ADP [cytosol] + crotonobetaine [cytosol] + H+ [cytosol] + phosphate [cytosol]
   Genes: HMPREF9507_RS04605 and HMPREF9507_RS04600 and HMPREF9507_RS04605

45. L-cysteine reversible transport via proton symport (CYSt2r)
   L-cysteine [extracellular space] + H+ [extracellular space] ⇌ L-cysteine [cytosol] + H+ [cytosol]

46. Gemcitabine (2,2-difluorodeoxycytidine) Purine nucleoside ABC transporter (DFDCYTDabc)
   ATP [cytosol] + Gemcitabine [extracellular space] + H2O [cytosol] → ADP [cytosol] + Gemcitabine [cytosol] + H+ [cytosol] + phosphate [cytosol]
   Genes: 749504.3.2665_22.peg or 749504.3.2666_22.peg or 749504.3.2667_23.peg or 749504.3.2668_24.peg or 749504.3.2669_25.peg

47. 2,2-Difluorodeoxyuridine export (DFDURIte)
   2,2-Difluorodeoxyuridine [cytosol] → 2,2-Difluorodeoxyuridine [extracellular space]
   Genes: 749504.3.2665_22.peg or 749504.3.2666_22.peg or 749504.3.2667_23.peg or 749504.3.2668_24.peg or 749504.3.2669_25.peg

48. L-Dopa/Dopamine antiport (DOPA34DHPHEt)
   L-dopa [extracellular space] + Dopamine [cytosol] ⇌ L-dopa [cytosol] + Dopamine [extracellular space]
   Genes: 749504.3.219.peg

49. L-Dopa/Dopamine antiport via Na+ and proton (DOPA34DHPHEt6)
   L-dopa [extracellular space] + Dopamine [cytosol] + H+ [cytosol] + Sodium [extracellular space] ⇌ L-dopa [cytosol] + Dopamine [extracellular space] + H+ [extracellular space] + Sodium [cytosol]
   Genes: 749504.3.218.peg

50. Deoxyribose transport via ABC system (DRIBabc)
   ATP [cytosol] + 2-deoxy-D-ribose [extracellular space] + H2O [cytosol] → ADP [cytosol] + 2-deoxy-D-ribose [cytosol] + H+ [cytosol] + phosphate [cytosol]
   Genes: unknown genes and HMPREF9507_RS04275 and unknown gene

51. Ethanolamine transport in via proton symport (ETHAt2)
   Ethanolamine [extracellular space] + H+ [extracellular space] → Ethanolamine [cytosol] + H+ [cytosol]
   Genes: HMPREF9507_RS06160

52. ethanol reversible transport via proton symport (ETOHt2r)
   Ethanol [extracellular space] + H+ [extracellular space] ⇌ Ethanol [cytosol] + H+ [cytosol]

53. 5-fluorocytosine transport via Faciliated Diffusion (FCSNt)
   5-Fluorocytosine [extracellular space] ⇌ 5-Fluorocytosine [cytosol]

54. iron (II) transport via ABC system (FE2abc)
   ATP [cytosol] + Fe2+ [extracellular space] + H2O [cytosol] → ADP [cytosol] + Fe2+ [cytosol] + H+ [cytosol] + phosphate [cytosol]
   Genes: HMPREF9507_RS11040 or WP_002399646.1

55. iron (III) transport via ABC system (FE3abc), EC 3.6.3.30
   ATP [cytosol] + Fe3+ [extracellular space] + H2O [cytosol] → ADP [cytosol] + Fe3+ [cytosol] + H+ [cytosol] + phosphate [cytosol]

56. Ferrichrome transport via ABC module (FECRMabc)
   ATP [cytosol] + Ferrichrome [extracellular space] + H2O [cytosol] → ADP [cytosol] + Ferrichrome [cytosol] + H+ [cytosol] + phosphate [cytosol]
   Genes: (HMPREF9507_RS18900 and (HMPREF9507_RS18915 or HMPREF9507_RS18910) and HMPREF9507_RS18905) or unknown genes and HMPREF9507_RS17570 and unknown gene)

57. Folate Transport by ABCa11 (FOLABCCte)
   ATP [cytosol] + Folate [cytosol] + H2O [cytosol] → ADP [cytosol] + Folate [extracellular space] + H+ [cytosol] + phosphate [cytosol]
   Genes: 749504.3.2096_25.peg

58. Folate secretion (FOLte)
   Folate [cytosol] → Folate [extracellular space]

59. formate transport in via proton symport (FORt2r)
   Formate [extracellular space] + H+ [extracellular space] ⇌ Formate [cytosol] + H+ [cytosol]
   Genes: HMPREF9507_RS18845 or HMPREF9507_RS07285

60. D-fructose transport via PEP:Pyr PTS (FRUpts)
   D-Fructose [extracellular space] + Phosphoenolpyruvate [cytosol] → D-Fructose 1-phosphate [cytosol] + Pyruvate [cytosol]
   Genes: HMPREF9507_RS09000 and HMPREF9507_RS08970 and HMPREF9507_RS09000 and unknown gene and HMPREF9507_RS09000

61. Transport of D-Fructose via Uniport (FRUt1r)
   D-Fructose [extracellular space] ⇌ D-Fructose [cytosol]

62. Galactitol transport via PEP:Pyr PTS (GALTpts)
   galactitol [extracellular space] + Phosphoenolpyruvate [cytosol] → Galactitol 1-phosphate [cytosol] + Pyruvate [cytosol]
   Genes: unknown gene and HMPREF9507_RS08970 and unknown genes

63. D-galactose transport via ABC system (GALabc), EC 3.6.3.17
   ATP [cytosol] + D-Galactose [extracellular space] + H2O [cytosol] → ADP [cytosol] + D-Galactose [cytosol] + H+ [cytosol] + phosphate [cytosol]

64. Galactose Transport (Uniport) (GALt1r)
   D-Galactose [extracellular space] ⇌ D-Galactose [cytosol]

65. D-glucosamine transport via PEP:Pyr PTS (GAMpts)
   D-Glucosamine [extracellular space] + Phosphoenolpyruvate [cytosol] → D-Glucosamine 6-phosphate [cytosol] + Pyruvate [cytosol]
   Genes: unknown gene and HMPREF9507_RS08970

66. gbbtn[c] ABC transport (GBBTNabc)
   ATP [cytosol] + gamma-butyrobetaine [extracellular space] + H2O [cytosol] → ADP [cytosol] + gamma-butyrobetaine [cytosol] + H+ [cytosol] + phosphate [cytosol]
   Genes: HMPREF9507_RS04605 and HMPREF9507_RS04605 and HMPREF9507_RS04600

67. D-gluconate transport via proton symport, reversible (GLCNt2r)
   D-gluconate [extracellular space] + H+ [extracellular space] ⇌ D-gluconate [cytosol] + H+ [cytosol]

68. D-glucose transport via ABC system (GLCabc), EC 3.6.3.17
   ATP [cytosol] + D-glucose [extracellular space] + H2O [cytosol] → ADP [cytosol] + D-glucose [cytosol] + H+ [cytosol] + phosphate [cytosol]
   Genes: (HMPREF9507_RS10420 and HMPREF9507_RS10430 and HMPREF9507_RS10425) or HMPREF9507_RS14580

69. D-glucose transport via PEP:Pyr PTS (GLCpts)
   D-glucose [extracellular space] + Phosphoenolpyruvate [cytosol] → D-Glucose 6-phosphate [cytosol] + Pyruvate [cytosol]
   Genes: unknown genes and HMPREF9507_RS13535) or (HMPREF9507_RS08970 and unknown genes and HMPREF9507_RS13535 and unknown gene) or ((HMPREF9507_RS14485 or HMPREF9507_RS15675) and (HMPREF9507_RS15675 or HMPREF9507_RS14485))

70. L-glutamate transport via proton symport, reversible (GLUt2r)
   L-glutamate [extracellular space] + H+ [extracellular space] ⇌ L-glutamate [cytosol] + H+ [cytosol]
   Genes: HMPREF9507_RS11465

71. Glycyl-L-asparagine transport via ABC system (GLYASNabc)
   ATP [cytosol] + Glycyl-L-asparagine [extracellular space] + H2O [cytosol] → ADP [cytosol] + Glycyl-L-asparagine [cytosol] + H+ [cytosol] + phosphate [cytosol]
   Genes: (HMPREF9507_RS19025 or HMPREF9507_RS14710) or (HMPREF9507_RS14720 or HMPREF9507_RS19015) or (HMPREF9507_RS14715 or HMPREF9507_RS19030) or (HMPREF9507_RS05345 or HMPREF9507_RS08350 or HMPREF9507_RS15510 or HMPREF9507_RS14735 or HMPREF9507_RS19010 or HMPREF9507_RS06655 or HMPREF9507_RS16465 or HMPREF9507_RS18895 or HMPREF9507_RS18395)

72. Glycyl-L-aspartate transport via ABC system (GLYASPabc)
   ATP [cytosol] + Glycyl-L-aspartate [extracellular space] + H2O [cytosol] → ADP [cytosol] + Glycyl-L-aspartate [cytosol] + H+ [cytosol] + phosphate [cytosol]
   Genes: (HMPREF9507_RS14710 or HMPREF9507_RS19025) or (HMPREF9507_RS19015 or HMPREF9507_RS14720) or (HMPREF9507_RS14715 or HMPREF9507_RS19030) or (HMPREF9507_RS05345 or HMPREF9507_RS14735 or HMPREF9507_RS19010 or HMPREF9507_RS08350 or HMPREF9507_RS15510 or HMPREF9507_RS18395 or HMPREF9507_RS16465 or HMPREF9507_RS06655 or HMPREF9507_RS18895)

73. Glycine betaine transport via ABC system (GLYBabc)
   ATP [cytosol] + glycine betaine [extracellular space] + H2O [cytosol] → ADP [cytosol] + glycine betaine [cytosol] + H+ [cytosol] + phosphate [cytosol]
   Genes: (HMPREF9507_RS04605 and HMPREF9507_RS04600 and HMPREF9507_RS04605) or HMPREF9507_RS08790 or HMPREF9507_RS08795 or HMPREF9507_RS04600

74. Gly-Cys ABC transporter (GLYCYSabc)
   ATP [cytosol] + Gly-Cys [extracellular space] + H2O [cytosol] → ADP [cytosol] + Gly-Cys [cytosol] + H+ [cytosol] + phosphate [cytosol]
   Genes: (HMPREF9507_RS19025 or HMPREF9507_RS14710) or (HMPREF9507_RS14720 or HMPREF9507_RS19015) or (HMPREF9507_RS14715 or HMPREF9507_RS19030) or (HMPREF9507_RS05345 or HMPREF9507_RS19010 or HMPREF9507_RS14735 or HMPREF9507_RS15510 or HMPREF9507_RS08350 or HMPREF9507_RS18395 or HMPREF9507_RS18895 or HMPREF9507_RS16465 or HMPREF9507_RS06655)

75. Glycerol Transport via Channel (GLYCt)
   Glycerol [cytosol] ⇌ Glycerol [extracellular space]
   Genes: HMPREF9507_RS05180 or WP_002357197.1 or HMPREF9507_RS13005

76. Glycyl-L-glutamine transport via ABC system (GLYGLNabc)
   ATP [cytosol] + Glycyl-L-glutamine [extracellular space] + H2O [cytosol] → ADP [cytosol] + Glycyl-L-glutamine [cytosol] + H+ [cytosol] + phosphate [cytosol]
   Genes: (HMPREF9507_RS19025 or HMPREF9507_RS14710) or (HMPREF9507_RS14720 or HMPREF9507_RS19015) or (HMPREF9507_RS19030 or HMPREF9507_RS14715) or (HMPREF9507_RS05345 or HMPREF9507_RS18395 or HMPREF9507_RS06655 or HMPREF9507_RS16465 or HMPREF9507_RS18895 or HMPREF9507_RS19010 or HMPREF9507_RS14735 or HMPREF9507_RS15510 or HMPREF9507_RS08350)

77. Glycyl-L-glutamate transport via ABC system (GLYGLUabc)
   ATP [cytosol] + Glycyl-L-glutamate [extracellular space] + H2O [cytosol] → ADP [cytosol] + Glycyl-L-glutamate [cytosol] + H+ [cytosol] + phosphate [cytosol]
   Genes: (HMPREF9507_RS14710 or HMPREF9507_RS19025) or (HMPREF9507_RS14720 or HMPREF9507_RS19015) or (HMPREF9507_RS14715 or HMPREF9507_RS19030) or (HMPREF9507_RS05345 or HMPREF9507_RS16465 or HMPREF9507_RS18895 or HMPREF9507_RS06655 or HMPREF9507_RS18395 or HMPREF9507_RS15510 or HMPREF9507_RS08350 or HMPREF9507_RS19010 or HMPREF9507_RS14735)

78. Transport of Glycylleucine by the Apical Pept1 Amino Acid Transporters (GLYLEUPEPT1tc)
   Glycylleucine [extracellular space] + H+ [extracellular space] → Glycylleucine [cytosol] + H+ [cytosol]
   Genes: (HMPREF9507_RS19025 or HMPREF9507_RS14710) or (HMPREF9507_RS19015 or HMPREF9507_RS14720) or (HMPREF9507_RS14715 or HMPREF9507_RS19030) or (HMPREF9507_RS05345 or HMPREF9507_RS14735 or HMPREF9507_RS19010 or HMPREF9507_RS08350 or HMPREF9507_RS15510 or HMPREF9507_RS18395 or HMPREF9507_RS06655 or HMPREF9507_RS16465 or HMPREF9507_RS18895)

79. Glycyl-L-methionine transport via ABC system (GLYMETabc)
   ATP [cytosol] + Glycyl-L-methionine [extracellular space] + H2O [cytosol] → ADP [cytosol] + Glycyl-L-methionine [cytosol] + H+ [cytosol] + phosphate [cytosol]
   Genes: (HMPREF9507_RS14710 or HMPREF9507_RS19025) or (HMPREF9507_RS19015 or HMPREF9507_RS14720) or (HMPREF9507_RS19030 or HMPREF9507_RS14715) or (HMPREF9507_RS18395 or HMPREF9507_RS18895 or HMPREF9507_RS16465 or HMPREF9507_RS06655 or HMPREF9507_RS14735 or HMPREF9507_RS19010 or HMPREF9507_RS08350 or HMPREF9507_RS15510 or HMPREF9507_RS05345)